De Novo Triacylglycerol Biosynthesis TG(15:0/20:3(8Z,11Z,14Z)/24:0) (SMP0032703, PW033603)

Organism: Homo sapiens
Category: Metabolic

Summary:
A triglyceride (TG, triacylglycerol, TAG, or triacylglyceride) is an ester derived from glycerol and three fatty acids. Triglycerides are the main constituents of body fat in humans and other animals, as well as vegetable fat. They are also present in the blood to enable the bidirectional transference of adipose fat and blood glucose from the liver, and are a major component of human skin oils. (Wikipedia) De novo biosynthesis of triglycerides is also known as the phosphatidic acid pathway, and it is mainly associated with the liver and adipose tissue. All membrane-localized enzymes are coloured dark green in the image. First, dihydroxyacetone phosphate (or glycerone phosphate) from glycolysis is used by the cytosolic enzyme glycerol-3-phosphate dehydrogenase [NAD(+)] to synthesize sn-glycerol 3-phosphate. Second, the mitochondrial outer membrane enzyme glycerol-3-phosphate acyltransferase esterifies an acyl-group to the sn-1 position of sn-glycerol 3-phosphate to form 1-acyl-sn-glycerol 3-phosphate (lysophosphatidic acid or LPA). The next three steps are localized to the endoplasmic reticulum membrane. The enzyme 1-acyl-sn-glycerol-3-phosphate acyltransferase converts LPA into phosphatidic acid (1,2-diacyl-sn-glycerol 3-phosphate) by esterifying an acyl-group to the sn-2 position of the glycerol backbone. Next, magnesium-dependent phosphatidate phosphatase catalyzes the conversion of phosphatidic acid into diacylglycerol. Last, the enzyme diacylglycerol O-acyltransferase synthesizes triacylglycerol from diacylglycerol and a fatty acyl-CoA.

Reactions and transport:
1. NADH + Dihydroxyacetone phosphate + Hydrogen Ion => NAD + Glycerol 3-phosphate; enzyme: Glycerol-3-phosphate dehydrogenase [NAD(+)], cytoplasmic (GPD1)
2. Pentadecanoyl-CoA + Glycerol 3-phosphate => Coenzyme A + LPA(15:0/0:0); enzyme: Glycerol-3-phosphate acyltransferase 1, mitochondrial (GPAM)
3. Dihomo-gamma-Linolenoyl-CoA + LPA(15:0/0:0) => Coenzyme A + PA(15:0/20:3(8Z,11Z,14Z)); enzyme: 1-acyl-sn-glycerol-3-phosphate acyltransferase alpha (AGPAT1)
4. PA(15:0/20:3(8Z,11Z,14Z)) + Water => DG(15:0/20:3(8Z,11Z,14Z)/0:0) + Phosphate; enzyme: Phosphatidate phosphatase LPIN1 (LPIN1)
5. Tetracosanoyl-CoA + DG(15:0/20:3(8Z,11Z,14Z)/0:0) => Coenzyme A + TG(15:0/20:3(8Z,11Z,14Z)/24:0); enzyme: Diacylglycerol O-acyltransferase 1 (DGAT1)

Linked pathways:
Glycolysis via Dihydroxyacetone phosphate

Proteins:
Glycerol-3-phosphate acyltransferase 1, mitochondrial (GPAM, Q9HCL2); Glycerol-3-phosphate dehydrogenase [NAD(+)], cytoplasmic (GPD1, P21695); 1-acyl-sn-glycerol-3-phosphate acyltransferase alpha (AGPAT1, Q99943); Diacylglycerol O-acyltransferase 1 (DGAT1, O75907); Phosphatidate phosphatase LPIN1 (LPIN1, Q14693)

Metabolites:
Coenzyme A; DG(15:0/20:3(8Z,11Z,14Z)/0:0); Dihomo-gamma-Linolenoyl-CoA; Dihydroxyacetone phosphate; Glycerol 3-phosphate; Hydrogen Ion; LPA(15:0/0:0); NAD; NADH; PA(15:0/20:3(8Z,11Z,14Z)); Pentadecanoyl-CoA; Phosphate; TG(15:0/20:3(8Z,11Z,14Z)/24:0); Tetracosanoyl-CoA; Water

References:
PMID 18238778, PMID 21873652, PMID 16214399, PMID 8944226, PMID 24549054, PMID 7772607, PMID 14702039, PMID 17974005